A KEGG organism pathway
Organism: Treponema pallidum subsp. pallidum Sea 81-4 (Prokaryotes > Bacteria > Spirochaetota > Treponema)
Genes are placed on KEGG's reference pathway by orthology. The organism may not use every step.
Only part of this genome's gene assignments is listed here.

## Reaction sequence 1
(1) Acetyl-CoA <=> Acetyl phosphate. Acetyl-CoA + Orthophosphate <=> CoA + Acetyl phosphate (R00230, EC 2.3.1.8). Catalysed by phosphate acetyltransferase: TPSea814_000094.
(2) Acetyl phosphate <=> Acetate. ATP + Acetate <=> ADP + Acetyl phosphate (R00315, EC 2.7.2.1). Catalysed by acetate kinase: TPSea814_000476.

## Further reactions
Pyruvate <=> Acetyl-CoA. 2 Reduced ferredoxin + Acetyl-CoA + CO2 + 2 H+ <=> 2 Oxidized ferredoxin + Pyruvate + CoA (R01196, EC 1.2.7.1). Catalysed by pyruvate-ferredoxin/flavodoxin oxidoreductase: TPSea814_000939.
Pyruvate <=> Acetyl-CoA. Pyruvate + CoA + Oxidized flavodoxin <=> Acetyl-CoA + CO2 + Reduced flavodoxin (R10866, EC 1.2.8.1). Catalysed by pyruvate-ferredoxin/flavodoxin oxidoreductase: TPSea814_000939.
Pyruvate <=> Phosphoenolpyruvate. ATP + Pyruvate + Orthophosphate <=> AMP + Phosphoenolpyruvate + Diphosphate (R00206, EC 2.7.9.1). Catalysed by pyruvate, orthophosphate dikinase: TPSea814_000746.
(R)-Lactate <=> Pyruvate. (R)-Lactate + NAD+ <=> Pyruvate + NADH + H+ (R00704, EC 1.1.1.28). Catalysed by D-lactate dehydrogenase: TPSea814_0000037.
Oxaloacetate <=> Phosphoenolpyruvate. GTP + Oxaloacetate <=> GDP + Phosphoenolpyruvate + CO2 (R00431, EC 4.1.1.32). Catalysed by phosphoenolpyruvate carboxykinase (GTP): TPSea814_000122.
Oxaloacetate <=> Phosphoenolpyruvate. ITP + Oxaloacetate <=> IDP + Phosphoenolpyruvate + CO2 (R00726, EC 4.1.1.32). Catalysed by phosphoenolpyruvate carboxykinase (GTP): TPSea814_000122.
Oxaloacetate => Pyruvate. Oxaloacetate + 2 Sodium cation <=> Pyruvate + CO2 + 2 Sodium cation (R12212, EC 7.2.4.2). Catalysed by oxaloacetate decarboxylase (Na+ extruding) subunit alpha: TPSea814_000056; carboxybiotin decarboxylase: TPSea814_000057.

The pathway described above: Pyruvate metabolism - Treponema pallidum subsp. pallidum Sea 81-4
KEGG pathway tpas00620
Class: Metabolism > Carbohydrate metabolism

## Modules complete in this genome
Phosphate acetyltransferase-acetate kinase pathway, acetyl-CoA => acetate (M00579)
Pyruvate oxidation, pyruvate => acetyl-CoA (M00307)
